One subsystem of LR_RA_Cellulose (itsamit/BovineGut), a genome-scale metabolic model of an organism or community that the file does not name: 3 reactions and 1 gene.
The model file names no subsystems; reactions are grouped by the subsystem or pathway that their identifiers have in BiGG, VMH, KEGG or MetaCyc, so a group may be only a fragment of its pathway.

- 3-Hydroxy-OPC8-CoA + NAD <-> 3-Oxo-OPC8-CoA + NADH + H+ in the c0ra. rxn07680 (EC 1.1.1.211, 1.1.1.35), encoded by fig|6666666.1104744.peg.2092.
- 3-Hydroxy-OPC4-CoA + NAD <-> 3-Oxo-OPC4-CoA + NADH + H+ in the c0ra. rxn07688 (EC 1.1.1.211, 1.1.1.35), encoded by fig|6666666.1104744.peg.2092.
- 3-Hydroxy-OPC6-CoA + NAD <-> 3-Oxo-OPC6-CoA + NADH + H+ in the c0ra. rxn07684 (EC 1.1.1.211, 1.1.1.35), encoded by fig|6666666.1104744.peg.2092.

Subsystem: alpha-Linolenic acid metabolism